flavonoid biosynthesis in an organism or community that the file does not name
Subsystem of filtered-Reactions.tbl (DriesClose/Validation-PaRMMoSaHN), a genome-scale metabolic model of an organism or community that the file does not name. It holds 6 reactions and 3 genes.

1. 4-Coumarate:CoA ligase (AMP-forming), EC 6.2.1.12
   ATP + CoA + 4-Coumarate → H+ + AMP + PPi + 4-Coumaroyl-CoA  (cytosol)
   Genes: OCPOBL_00465 or OCPOBL_19090 or OCPOBL_28280
   KEGG R01616; MetaNetX MNXR94998

2. Caffeate:CoA ligase (AMP-forming), EC 6.2.1.12
   ATP + CoA + Caffeate → H+ + AMP + PPi + Caffeoyl-CoA  (cytosol)
   Genes: OCPOBL_00465 or OCPOBL_19090 or OCPOBL_28280
   KEGG R01943; MetaNetX MNXR96446

3. Ferulate:CoA ligase (AMP-forming), EC 6.2.1.12
   ATP + CoA + Ferulate → H+ + AMP + PPi + Feruloyl-CoA  (cytosol)
   Genes: OCPOBL_00465 or OCPOBL_19090 or OCPOBL_28280
   KEGG R02194; MetaNetX MNXR99582

4. Sinapate:CoA ligase (AMP-forming), EC 6.2.1.12
   ATP + CoA + Sinapate → H+ + AMP + PPi + Sinapoyl-CoA  (cytosol)
   Genes: OCPOBL_00465 or OCPOBL_19090 or OCPOBL_28280
   KEGG R02221; MetaNetX MNXR107386

5. trans-Cinnamate:CoA ligase (AMP-forming), EC 6.2.1.12
   ATP + CoA + (E)-Cinnamate → H+ + AMP + PPi + Cinnamoyl-CoA  (cytosol)
   Genes: OCPOBL_00465 or OCPOBL_19090 or OCPOBL_28280
   KEGG R02255; MetaNetX MNXR107411

6. 4-coumarate:CoA ligase (AMP-forming), EC 6.2.1.12
   ATP + CoA + 5-Hydroxyferulate → AMP + PPi + 5-Hydroxyferuloyl-CoA  (cytosol)
   Genes: OCPOBL_00465 or OCPOBL_19090 or OCPOBL_28280
   KEGG R06583; MetaNetX MNXR110369